One subsystem of GECKO model of The Consensus Genome-Scale Metabolic Model of Yeast (SchubertP/DeleteriousGenes), a genome-scale metabolic model of Saccharomyces cerevisiae S288C: 21 reactions and 14 genes.

1. fructose-1-phosphate kinase, EC 2.7.1.56
   ATP + D-fructose 1-phosphate -> ADP + D-fructose 1,6-bisphosphate + H+  (cytoplasm)

2. ATP:D-fructose-6-phosphate 2-phosphotransferase, EC 2.7.1.105, 3.1.3.46
   ATP + beta-D-Fructose 6-phosphate + 1.64369 Putative 6-phosphofructo-2-kinase/fructose-2,6-bisphosphatase YLR345W [Includes: 6-phosphofructo-2-kinase -> ADP + beta-D-fructose 2,6-bisphosphate + H+  (cytoplasm)
   Genes: YLR345W

3. fructose-2,6-bisphosphate 2-phosphatase (iso1), EC 3.1.3.46
   beta-D-fructose 2,6-bisphosphate + H2O + 3.38298 Fructose-2,6-bisphosphatase -> D-fructose 6-phosphate + phosphate  (cytoplasm)
   Genes: FBP26

4. 6-phosphofructo-2-kinase (iso1), EC 2.7.1.105
   ATP + D-fructose 6-phosphate + 10.6743 6-phosphofructo-2-kinase 1 -> ADP + beta-D-fructose 2,6-bisphosphate + H+  (cytoplasm)
   Genes: PFK26

5. fructose-2,6-bisphosphate 2-phosphatase (iso2), EC 3.1.3.46
   beta-D-fructose 2,6-bisphosphate + H2O + 3.71852 Putative 6-phosphofructo-2-kinase/fructose-2,6-bisphosphatase YLR345W [Includes: 6-phosphofructo-2-kinase -> D-fructose 6-phosphate + phosphate  (cytoplasm)
   Genes: YLR345W

6. 6-phosphofructo-2-kinase (iso2), EC 2.7.1.105
   ATP + D-fructose 6-phosphate + 6.19932 6-phosphofructo-2-kinase 2 -> ADP + beta-D-fructose 2,6-bisphosphate + H+  (cytoplasm)
   Genes: PFK27

7. mannose-6-phosphate isomerase (rev), EC 5.3.1.8
   D-fructose 6-phosphate + 2.17691 Mannose-6-phosphate isomerase -> D-mannose 6-phosphate  (cytoplasm)
   Genes: PMI40

8. mannose-6-phosphate isomerase, EC 5.3.1.8
   D-mannose 6-phosphate + 2.17691 Mannose-6-phosphate isomerase -> D-fructose 6-phosphate  (cytoplasm)
   Genes: PMI40

9. phosphomannomutase (rev), EC 5.4.2.8
   D-mannose 6-phosphate + 0.623811 Phosphomannomutase -> D-mannose 1-phosphate  (cytoplasm)
   Genes: SEC53

10. mannose-1-phosphate guanylyltransferase, EC 2.7.7.13
   D-mannose 1-phosphate + GTP + H+ + 0.7383 Mannose-1-phosphate guanyltransferase -> diphosphate + GDP-alpha-D-mannose  (cytoplasm)
   Genes: PSA1

11. phosphomannomutase, EC 5.4.2.8
   D-mannose 1-phosphate + 0.623811 Phosphomannomutase -> D-mannose 6-phosphate  (cytoplasm)
   Genes: SEC53

12. L-sorbitol dehydrogenase (L-sorbose-producing), EC 1.1.1.14
   L-glucitol + NAD + 0.438684 Sorbitol dehydrogenase 1 -> H+ + L-sorbose + NADH  (cytoplasm)
   Genes: SOR1

13. 2-O-(6-phospho-alpha-D-mannosyl)-D-glycerate 6-phosphomannohydrolase, EC 3.2.1.24
   H2O + 2-O-(6-phospho-alpha-D-mannosyl)-D-glycerate + 2.84183 Alpha-mannosidase -> D-mannose 6-phosphate + D-Glycerate  (vacuole)
   Genes: AMS1

14. D-sorbitol dehydrogenase (D-fructose producing) (iso1), EC 1.1.1.14
   D-glucitol + NAD + 0.730538 Sorbitol dehydrogenase 2 -> D-fructose + H+ + NADH  (cytoplasm)
   Genes: SOR2

15. D-Mannitol:NAD+ 2-oxidoreductase (iso1) (rev), EC 1.1.1.-
   D-fructose + H+ + NADH + 0.267805 Mannitol dehydrogenase DSF1 -> NAD + Mannitol  (cytoplasm)
   Genes: DSF1

16. D-Mannitol:NAD+ 2-oxidoreductase (iso1), EC 1.1.1.-
   NAD + Mannitol + 0.267805 Mannitol dehydrogenase DSF1 -> D-fructose + H+ + NADH  (cytoplasm)
   Genes: DSF1

17. D-Mannitol:NAD+ 2-oxidoreductase (iso2) (rev), EC 1.1.1.-
   D-fructose + H+ + NADH + 0.267805 Mannitol dehydrogenase 2 -> NAD + Mannitol  (cytoplasm)
   Genes: MAN2

18. D-Mannitol:NAD+ 2-oxidoreductase (iso2), EC 1.1.1.-
   NAD + Mannitol + 0.267805 Mannitol dehydrogenase 2 -> D-fructose + H+ + NADH  (cytoplasm)
   Genes: MAN2

19. D-sorbitol dehydrogenase (D-fructose producing) (iso2), EC 1.1.1.14
   D-glucitol + NAD + 0.759606 Sorbitol dehydrogenase 1 -> D-fructose + H+ + NADH  (cytoplasm)
   Genes: SOR1

20. D-glyceraldehyde kinase (iso1), EC 2.7.1.28
   ATP + D-glyceraldehyde + 1.88885 Dihydroxyacetone kinase 2 -> ADP + glyceraldehyde 3-phosphate + H+  (cytoplasm)
   Genes: DAK2

21. D-glyceraldehyde kinase (iso2), EC 2.7.1.28
   ATP + D-glyceraldehyde + 2.49664 Dihydroxyacetone kinase 1 -> ADP + glyceraldehyde 3-phosphate + H+  (cytoplasm)
   Genes: DAK1

Subsystem: Fructose and mannose metabolism